Mada106 (Talon-Jost/SynCom): lotaustralin degradation
Organism: an organism or community that the file does not name
15 reactions and 1 gene.

1. cellobiose glucohydrolase (rxn00020_c0), EC 3.2.1.21
   H2O + CELB → 2 beta-D-Glucose  (cytosol)
   Genes: gnl_DSMZ_unitig_0_quiver_consensus_1461178_1459841

2. cellobiose glucohydrolase (rxn00222_c0), EC 3.2.1.21
   H2O + CELB → 2 D-Glucose  (cytosol)
   Genes: gnl_DSMZ_unitig_0_quiver_consensus_1461178_1459841

3. beta-glucosidase (methyl-alpha-D-glucoside) (rxn09978_c0), EC 3.2.1.21
   H2O + alpha-Methyl-D-glucoside ⇌ D-Glucose + Methanol  (cytosol)
   Genes: gnl_DSMZ_unitig_0_quiver_consensus_1461178_1459841

4. beta-glucosidase (rxn09979_c0), EC 3.2.1.21
   H2O + beta-Methylglucoside ⇌ D-Glucose + Methanol  (cytosol)
   Genes: gnl_DSMZ_unitig_0_quiver_consensus_1461178_1459841

5. beta-D-Glucosyl-2-coumarinate glucohydrolase (rxn03402_c0), EC 3.2.1.21
   H2O + beta-D-Glucosyl-2-coumarinate → D-Glucose + 2-Coumarinate  (cytosol)
   Genes: gnl_DSMZ_unitig_0_quiver_consensus_1461178_1459841

6. D-Glucoside glucohydrolase (rxn06403_c0), EC 3.2.1.21
   H2O + D-Glucoside → D-Glucose + ROH  (cytosol)
   Genes: gnl_DSMZ_unitig_0_quiver_consensus_1461178_1459841

7. Cyanoglycoside glucohydrolase (rxn06823_c0), EC 3.2.1.21
   H2O + Cyanoglycoside → D-Glucose + Cyanohydrin  (cytosol)
   Genes: gnl_DSMZ_unitig_0_quiver_consensus_1461178_1459841

8. cellobiose glucohydrolase (rxn15007_c0), EC 3.2.1.21
   H2O + beta-Cellobiose → 2 beta-D-Glucose  (cytosol)
   Genes: gnl_DSMZ_unitig_0_quiver_consensus_1461178_1459841

9. cellobiose glucohydrolase (rxn15033_c0), EC 3.2.1.21
   H2O + alpha-Cellobiose → 2 ALPHA-D-GLUCOSE  (cytosol)
   Genes: gnl_DSMZ_unitig_0_quiver_consensus_1461178_1459841

10. Cyanoglycoside glucohydrolase (rxn15501_c0), EC 3.2.1.21
   H2O + Cyanoglycoside → beta-D-Glucose + Cyanohydrin  (cytosol)
   Genes: gnl_DSMZ_unitig_0_quiver_consensus_1461178_1459841

11. Cyanoglycoside glucohydrolase (rxn15502_c0), EC 3.2.1.21
   H2O + Cyanoglycoside → Cyanohydrin + ALPHA-D-GLUCOSE  (cytosol)
   Genes: gnl_DSMZ_unitig_0_quiver_consensus_1461178_1459841

12. beta-D-Glucosyl-2-coumarinate glucohydrolase (rxn15505_c0), EC 3.2.1.21
   H2O + beta-D-Glucosyl-2-coumarinate → beta-D-Glucose + 2-Coumarinate  (cytosol)
   Genes: gnl_DSMZ_unitig_0_quiver_consensus_1461178_1459841

13. beta-D-Glucosyl-2-coumarinate glucohydrolase (rxn15506_c0), EC 3.2.1.21
   H2O + beta-D-Glucosyl-2-coumarinate → 2-Coumarinate + ALPHA-D-GLUCOSE  (cytosol)
   Genes: gnl_DSMZ_unitig_0_quiver_consensus_1461178_1459841

14. 1,4-beta-D-Glucan glucohydrolase (rxn15575_c0), EC 3.2.1.21
   H2O + Cellulose → beta-D-Glucose  (cytosol)
   Genes: gnl_DSMZ_unitig_0_quiver_consensus_1461178_1459841

15. Extracellular cellulose degradation (rxn90112_c0), EC 3.2.1.21
   499 H2O + Cellulose-e0 → 500 D-Glucose  (extracellular space)
   Genes: gnl_DSMZ_unitig_0_quiver_consensus_1461178_1459841